sucrose degradation II (sucrose synthase) in an organism or community that the file does not name
Subsystem of filtered-Reactions.tbl (DriesClose/Validation-PaRMMoSaHN), a genome-scale metabolic model of an organism or community that the file does not name. It holds 8 reactions and 4 genes.

1. UTP:alpha-D-glucose-1-phosphate uridylyltransferase, EC 2.7.7.64, 2.7.7.9
   UTP + Glucose-1-phosphate <=> PPi + UDP-glucose  (cytosol)
   Genes: MAHDIM_07615
   MetaNetX MNXR100022

2. ATP:D-fructose 6-phosphotransferase, EC 2.7.1.4
   ATP + D-Fructose => H+ + ADP + D-fructose-6-phosphate  (cytosol)
   Genes: MAHDIM_03950 or MAHDIM_08080
   KEGG R00760; MetaNetX MNXR106668

3. D-glucose-6-phosphate aldose-ketose-isomerase, EC 5.3.1.9
   D-glucose-6-phosphate <=> D-fructose-6-phosphate  (cytosol)
   Genes: MAHDIM_12300
   KEGG R00771; MetaNetX MNXR106678

4. beta-D-Glucose 6-phosphate ketol-isomerase, EC 5.3.1.9
   beta-D-Glucose 6-phosphate <=> D-fructose-6-phosphate  (cytosol)
   Genes: MAHDIM_12300

5. alpha-D-Glucose 6-phosphate ketol-isomerase, EC 5.3.1.9
   D-glucose-6-phosphate <=> beta-D-Glucose 6-phosphate  (cytosol)
   Genes: MAHDIM_12300

6. ATP:D-fructose 6-phosphotransferase, EC 2.7.1.4
   ATP + D-Fructose => H+ + ADP + 6-O-phosphonato-beta-D-fructofuranose  (cytosol)
   Genes: MAHDIM_03950 or MAHDIM_08080

7. alpha-D-Glucose 6-phosphate ketol-isomerase, EC 5.3.1.9
   6-O-phosphonato-alpha-D-glucopyranose <=> 6-O-phosphonato-beta-D-fructofuranose  (cytosol)
   Genes: MAHDIM_12300

8. ATP:D-fructose 6-phosphotransferase, EC 2.7.1.4
   ATP + FRUCTOSE => H+ + ADP + 6-O-phosphonato-beta-D-fructofuranose  (cytosol)
   Genes: MAHDIM_03950 or MAHDIM_08080